Path2Models BMID000000142195: Lipopolysaccharide biosynthesis
Organism: Rickettsia prowazekii (strain Rp22)
10 reactions and 9 genes.
The model assigns no subsystems; reactions are grouped by the KEGG pathway of their KEGG reaction, so a group may be only a fragment of its pathway. Arrows are two-way because the pipeline did not curate directions.

1. R05146, EC 2.3.1.-
   (KDO)2-(lauroyl)-lipid IVA + holo-[acyl-carrier protein] <=> a dodecanoyl-[acp] + (KDO)2-lipid IVA  (intracellular)
   Genes: rpr22_CDS701
   KEGG R05146

2. CMP-3-deoxy-D-manno-oct-2-ulosonate:(KDO)-lipid IVA 3-deoxy-D-manno-oct-2-ulosonate transferase, EC 2.4.99.13
   H(+) + CMP + (KDO)2-lipid IVA <=> (KDO)-lipid IVA + CMP-3-deoxy-D-manno-octulosonate  (intracellular)
   Genes: rpr22_CDS083
   KEGG R05074, R06285

3. CTP:3-deoxy-D-manno-octulosonate cytidylyltransferase, EC 2.7.7.38
   H(+) + diphosphate(3-) + CMP-3-deoxy-D-manno-octulosonate <=> CTP(3-) + 3-deoxy-D-manno-octulosonate  (intracellular)
   Genes: rpr22_CDS371
   KEGG R03351

4. CMP-3-deoxy-D-manno-oct-2-ulosonate:lipid IVA 3-deoxy-D-manno-oct-2-ulosonate transferase, EC 2.4.99.12
   H(+) + (KDO)-lipid IVA + CMP <=> lipid IVA(4-) + CMP-3-deoxy-D-manno-octulosonate  (intracellular)
   Genes: rpr22_CDS083
   KEGG R04658

5. ATP:2,3,2',3'-tetrakis(3-hydroxytetradecanoyl)-D-glucosaminyl-beta-D-1,6-glucosaminyl-alpha-phosphate 4-O'-phosphotransferase, EC 2.7.1.130
   H(+) + lipid IVA(4-) + ADP <=> lipid A disaccharide + ATP  (intracellular)
   Genes: rpr22_CDS702
   KEGG R04657

6. UDP-2,3-bis(3-hydroxytetradecanoyl)glucosamine:2,3-bis-(3-hydroxytetradecanoyl)-alpha-D-glucosaminyl-1-phosphate 2,3-bis(3-hydroxytetradecanoyl)-glucosaminyltransferase, EC 2.4.1.182
   H(+) + lipid A disaccharide + UDP <=> UDP-2,3-bis(3-hydroxytetradecanoyl)-D-glucosamine(2-) + lipid X(2-)  (intracellular)
   Genes: rpr22_CDS315
   KEGG R04606

7. (3R)-3-hydroxymyristoyl-[acyl-carrier protein]:UDP-3-O-[(3R)-3-hydroxymyristoyl]-alpha-D-glucosamine N-acetyltransferase, EC 2.3.1.191
   UDP-2,3-bis(3-hydroxytetradecanoyl)-D-glucosamine(2-) + holo-[acyl-carrier protein] <=> (3R)-3-Hydroxytetradecanoyl-[acyl-carrier protein] + UDP-3-O-[(3R)-3-hydroxytetradecanoyl]-D-glucosamine(1-)  (intracellular)
   Genes: rpr22_CDS008
   KEGG R04550

8. (R)-3-Hydroxytetradecanoly-[acyl-carrier-protein]:UDP-N-acetyl-glucosamine 3-O-(3-hydroxytetradecanoyl)transferase, EC 2.3.1.129
   UDP-3-O-[(3R)-3-hydroxytetradecanoyl]-N-acetyl-alpha-D-glucosamine + holo-[acyl-carrier protein] <=> (3R)-3-Hydroxytetradecanoyl-[acyl-carrier protein] + UDP-N-acetyl-alpha-D-glucosamine(2-)  (intracellular)
   Genes: rpr22_CDS006
   KEGG R04567

9. UDP-3-O-[(3R)-3-hydroxymyristoyl]-N-acetylglucosamine amidohydrolase, EC 3.5.1.108
   H2O + UDP-3-O-[(3R)-3-hydroxytetradecanoyl]-N-acetyl-alpha-D-glucosamine <=> UDP-3-O-[(3R)-3-hydroxytetradecanoyl]-D-glucosamine(1-) + acetate  (intracellular)
   Genes: rpr22_CDS248
   KEGG R04587

10. phosphoenolpyruvate:D-arabinose-5-phosphate C-(1-carboxyvinyl)transferase (phosphate-hydrolysing, 2-carboxy-2-oxoethyl-forming), EC 2.5.1.55, 4.1.2.16
   D-arabinose 5-phosphate + H2O + phosphoenolpyruvate <=> 8-phosphonato-3-deoxy-D-manno-oct-2-ulosonate(3-) + phosphate  (intracellular)
   Genes: rpr22_CDS060
   KEGG R03254

Genes: rpr22_CDS371, rpr22_CDS702, rpr22_CDS315, rpr22_CDS701, rpr22_CDS083, rpr22_CDS060, rpr22_CDS008, rpr22_CDS248, rpr22_CDS006